Pathway: Metabolic pathways - Candidatus Hydrogenisulfobacillus filiaventi (part 1 of 5)
KEGG pathway hfv01100
Organism: Candidatus Hydrogenisulfobacillus filiaventi (Prokaryotes > Bacteria > Clostridia > Hydrogenisulfobacillus)
The steps and any description are KEGG's general ones. This genome's genes are matched to them by orthology.
Class: Pathway map

## Citrate cycle (TCA cycle, Krebs cycle) (module M00009, complete in this genome)
(1) Acetyl-CoA + Oxaloacetate <=> Citrate. Citrate + CoA <=> Acetyl-CoA + H2O + Oxaloacetate (R00351, EC 2.3.3.1). Catalysed by citrate synthase: mmgD (R50_0370), citA (R50_1331).
(2) Citrate <=> Isocitrate. Citrate <=> cis-Aconitate + H2O (R01325, EC 4.2.1.3). Catalysed by aconitate hydratase A / 2-methylisocitrate dehydratase: citB (R50_1285). Then: Isocitrate <=> cis-Aconitate + H2O (R01900, EC 4.2.1.3). Catalysed by aconitate hydratase A / 2-methylisocitrate dehydratase: citB. Alternatively: Citrate <=> Isocitrate (R01324, EC 4.2.1.3). Catalysed by aconitate hydratase A / 2-methylisocitrate dehydratase: citB.
(3) Isocitrate <=> 2-Oxoglutarate. Isocitrate + NADP+ <=> Oxalosuccinate + NADPH + H+ (R01899, EC 1.1.1.42). Catalysed by isocitrate dehydrogenase: icd (R50_0847). Then: Oxalosuccinate <=> 2-Oxoglutarate + CO2 (R00268, EC 1.1.1.42). Catalysed by isocitrate dehydrogenase: icd. Alternatively: Isocitrate + NADP+ <=> 2-Oxoglutarate + CO2 + NADPH + H+ (R00267, EC 1.1.1.42). Catalysed by isocitrate dehydrogenase: icd.
(4) 2-Oxoglutarate + Enzyme N6-(lipoyl)lysine => [Dihydrolipoyllysine-residue succinyltransferase] S-succinyldihydrolipoyllysine. 2-Oxoglutarate + Thiamin diphosphate <=> 3-Carboxy-1-hydroxypropyl-ThPP + CO2 (R00621, EC 1.2.4.2). Catalysed by 2-oxoglutarate dehydrogenase E1 component: odhA (R50_0566). Then: 3-Carboxy-1-hydroxypropyl-ThPP + Enzyme N6-(lipoyl)lysine <=> [Dihydrolipoyllysine-residue succinyltransferase] S-succinyldihydrolipoyllysine + Thiamin diphosphate (R03316, EC 1.2.4.2). Catalysed by 2-oxoglutarate dehydrogenase E1 component: odhA. Alternatively: 2-Oxoglutarate + Enzyme N6-(lipoyl)lysine <=> [Dihydrolipoyllysine-residue succinyltransferase] S-succinyldihydrolipoyllysine + CO2 (R01700, EC 1.2.4.2). Catalysed by 2-oxoglutarate dehydrogenase E1 component: odhA.
(5) [Dihydrolipoyllysine-residue succinyltransferase] S-succinyldihydrolipoyllysine => Succinyl-CoA + Enzyme N6-(dihydrolipoyl)lysine. Succinyl-CoA + Enzyme N6-(dihydrolipoyl)lysine <=> CoA + [Dihydrolipoyllysine-residue succinyltransferase] S-succinyldihydrolipoyllysine (R02570, EC 2.3.1.61). Catalysed by 2-oxoglutarate dehydrogenase E2 component (dihydrolipoamide succinyltransferase): odhB (R50_0567).
(6) Enzyme N6-(dihydrolipoyl)lysine <=> Enzyme N6-(lipoyl)lysine. Enzyme N6-(dihydrolipoyl)lysine + NAD+ <=> Enzyme N6-(lipoyl)lysine + NADH + H+ (R07618, EC 1.8.1.4). Catalysed by dihydrolipoyl dehydrogenase: R50_0569, lpdV (R50_2760).
  Alternative to steps 4-5: 2-Oxoglutarate <=> Succinyl-CoA. 2 Reduced ferredoxin + Succinyl-CoA + CO2 + 2 H+ <=> 2 Oxidized ferredoxin + 2-Oxoglutarate + CoA (R01197, EC 1.2.7.11, 1.2.7.3). Catalysed by 2-oxoglutarate/2-oxoacid ferredoxin oxidoreductase subunit alpha: R50_0484; 2-oxoglutarate/2-oxoacid ferredoxin oxidoreductase subunit beta: R50_0483.
(7) Succinyl-CoA <=> Succinate. ATP + Succinate + CoA <=> ADP + Orthophosphate + Succinyl-CoA (R00405, EC 6.2.1.5). Catalysed by succinyl-CoA synthetase alpha subunit: sucD (R50_0851); succinyl-CoA synthetase beta subunit: sucC (R50_0850).
(8) Succinate <=> Fumarate. Quinone + Succinate <=> Hydroquinone + Fumarate (R02164, EC 1.3.5.1). Catalysed by succinate dehydrogenase flavoprotein subunit: sdhA (R50_1456); succinate dehydrogenase iron-sulfur subunit: sdhB (R50_1457); succinate dehydrogenase cytochrome b subunit: sdhC (R50_1459); succinate dehydrogenase membrane anchor subunit: R50_1458.
(9) Fumarate <=> (S)-Malate. (S)-Malate <=> Fumarate + H2O (R01082, EC 4.2.1.2). Catalysed by fumarate hydratase, class II: fumC (R50_0666), R50_0667.
(10) (S)-Malate <=> Oxaloacetate. (S)-Malate + NAD+ <=> Oxaloacetate + NADH + H+ (R00342, EC 1.1.1.37). Catalysed by malate dehydrogenase: mdh (R50_0848).

## Reductive pentose phosphate cycle (Calvin cycle) (module M00165, complete in this genome)
(1) CO2 + D-Ribulose 1,5-bisphosphate <=> 3-Phospho-D-glycerate. D-Ribulose 1,5-bisphosphate + CO2 + H2O <=> 2 3-Phospho-D-glycerate (R00024, EC 4.1.1.39). Catalysed by ribulose-bisphosphate carboxylase large chain: R50_0264, cbbL (R50_1596), cbbL (R50_1688); ribulose-bisphosphate carboxylase small chain: cbbS (R50_1595), cbbS (R50_1687).
(2) 3-Phospho-D-glycerate <=> 3-Phospho-D-glyceroyl phosphate. ATP + 3-Phospho-D-glycerate <=> ADP + 3-Phospho-D-glyceroyl phosphate (R01512, EC 2.7.2.3). Catalysed by phosphoglycerate kinase: pgk (R50_2223).
(3) 3-Phospho-D-glyceroyl phosphate <=> D-Glyceraldehyde 3-phosphate. D-Glyceraldehyde 3-phosphate + Orthophosphate + NAD+ <=> 3-Phospho-D-glyceroyl phosphate + NADH + H+ (R01061, EC 1.2.1.12). Catalysed by glyceraldehyde 3-phosphate dehydrogenase (phosphorylating): gapA (R50_2224).
(4) D-Glyceraldehyde 3-phosphate <=> Glycerone phosphate (R01015, EC 5.3.1.1). Catalysed by triosephosphate isomerase (TIM): tpiA (R50_2222).
(5) D-Glyceraldehyde 3-phosphate + Glycerone phosphate <=> D-Fructose 1,6-bisphosphate. D-Fructose 1,6-bisphosphate <=> Glycerone phosphate + D-Glyceraldehyde 3-phosphate (R01068, EC 4.1.2.13). Catalysed by fructose-bisphosphate aldolase, class II: fba (R50_1599); fructose-bisphosphate aldolase, class I: fba (R50_1401).
(6) D-Fructose 1,6-bisphosphate <=> D-Fructose 6-phosphate. D-Fructose 1,6-bisphosphate + H2O <=> D-Fructose 6-phosphate + Orthophosphate (R00762, EC 3.1.3.11). Catalysed by fructose-1,6-bisphosphatase II: glpX (R50_0617).
(7) D-Fructose 6-phosphate + D-Glyceraldehyde 3-phosphate <=> D-Erythrose 4-phosphate + D-Xylulose 5-phosphate (R01067, EC 2.2.1.1). Catalysed by transketolase: tktA (R50_1691).
(8) D-Erythrose 4-phosphate + Glycerone phosphate <=> Sedoheptulose 1,7-bisphosphate. Sedoheptulose 1,7-bisphosphate <=> Glycerone phosphate + D-Erythrose 4-phosphate (R01829, EC 4.1.2.13). Catalysed by fructose-bisphosphate aldolase, class II: fba; fructose-bisphosphate aldolase, class I: fba.
(9) From the product of step 7: D-Erythrose 4-phosphate + D-Fructose 6-phosphate <=> Sedoheptulose 7-phosphate + D-Glyceraldehyde 3-phosphate. Sedoheptulose 7-phosphate + D-Glyceraldehyde 3-phosphate <=> D-Erythrose 4-phosphate + D-Fructose 6-phosphate (R08575, EC 2.2.1.2). Catalysed by transaldolase: tal (R50_1692); transaldolase / glucose-6-phosphate isomerase: tal (R50_1123).
(10) From the product of step 8: Sedoheptulose 1,7-bisphosphate <=> Sedoheptulose 7-phosphate. Reaction R01845. No gene is listed for this step.
(11) Sedoheptulose 7-phosphate + D-Glyceraldehyde 3-phosphate <=> D-Ribose 5-phosphate + D-Xylulose 5-phosphate (R01641, EC 2.2.1.1). Catalysed by transketolase: tktA.
(12) D-Ribose 5-phosphate <=> D-Ribulose 5-phosphate (R01056, EC 5.3.1.6). Catalysed by ribose 5-phosphate isomerase B: rpiB (R50_0628).
(13) From the product of step 11: D-Xylulose 5-phosphate <=> D-Ribulose 5-phosphate. D-Ribulose 5-phosphate <=> D-Xylulose 5-phosphate (R01529, EC 5.1.3.1). Catalysed by ribulose-phosphate 3-epimerase: rpe (R50_1689).
(14) D-Ribulose 5-phosphate <=> D-Ribulose 1,5-bisphosphate. ATP + D-Ribulose 5-phosphate <=> ADP + D-Ribulose 1,5-bisphosphate (R01523, EC 2.7.1.19). Catalysed by phosphoribulokinase: prk (R50_1690).

## Pentose phosphate pathway (Pentose phosphate cycle) (module M00004, complete in this genome)
(1) beta-D-Glucose 6-phosphate <=> D-Glucono-1,5-lactone 6-phosphate. beta-D-Glucose 6-phosphate + NADP+ <=> D-Glucono-1,5-lactone 6-phosphate + NADPH + H+ (R02736, EC 1.1.1.363, 1.1.1.49). Catalysed by glucose-6-phosphate 1-dehydrogenase: zwf (R50_0450), zwf (R50_1121). Alternatively: beta-D-Glucose 6-phosphate + NAD+ <=> D-Glucono-1,5-lactone 6-phosphate + NADH + H+ (R10907, EC 1.1.1.363). Catalysed by glucose-6-phosphate 1-dehydrogenase: zwf.
(2) D-Glucono-1,5-lactone 6-phosphate <=> 6-Phospho-D-gluconate. D-Glucono-1,5-lactone 6-phosphate + H2O <=> 6-Phospho-D-gluconate (R02035, EC 3.1.1.31). Catalysed by 6-phosphogluconolactonase: pgl (R50_1119).
(3) 6-Phospho-D-gluconate <=> D-Ribulose 5-phosphate. 6-Phospho-D-gluconate + NADP+ <=> D-Ribulose 5-phosphate + CO2 + NADPH + H+ (R01528, EC 1.1.1.44). Catalysed by 6-phosphogluconate dehydrogenase: yqeC (R50_1122). Alternatively: 6-Phospho-D-gluconate + NAD+ <=> D-Ribulose 5-phosphate + CO2 + NADH + H+ (R10221, EC 1.1.1.343). Catalysed by 6-phosphogluconate dehydrogenase: yqeC.
(4) D-Ribulose 5-phosphate <=> D-Xylulose 5-phosphate. Reaction R01529 (rpe), as in step 13 of module M00165.
(5) From the product of step 3: D-Ribulose 5-phosphate <=> D-Ribose 5-phosphate. Reaction R01056 (rpiB), as in step 12 of module M00165.
(6) D-Ribose 5-phosphate + D-Xylulose 5-phosphate <=> Sedoheptulose 7-phosphate + D-Glyceraldehyde 3-phosphate. Reaction R01641 (tktA), as in step 11 of module M00165.
(7) Sedoheptulose 7-phosphate + D-Glyceraldehyde 3-phosphate <=> D-Erythrose 4-phosphate + D-Fructose 6-phosphate. Reaction R08575 (tal), as in step 9 of module M00165.
(8) D-Erythrose 4-phosphate + D-Xylulose 5-phosphate <=> D-Fructose 6-phosphate + D-Glyceraldehyde 3-phosphate. Reaction R01067 (tktA), as in step 7 of module M00165.
(9) D-Fructose 6-phosphate <=> alpha-D-Glucose 6-phosphate. alpha-D-Glucose 6-phosphate <=> D-Fructose 6-phosphate (R13199, EC 5.3.1.9). Catalysed by transaldolase / glucose-6-phosphate isomerase: tal.
(10) alpha-D-Glucose 6-phosphate <=> beta-D-Glucose 6-phosphate (R02739, EC 5.3.1.9). Catalysed by transaldolase / glucose-6-phosphate isomerase: tal.

## De novo purine biosynthesis, PRPP + glutamine => IMP (module M00048, complete in this genome)
(1) 5-Phospho-alpha-D-ribose 1-diphosphate + L-Glutamine <=> 5-Phosphoribosylamine. 5-Phosphoribosylamine + Diphosphate + L-Glutamate <=> L-Glutamine + 5-Phospho-alpha-D-ribose 1-diphosphate + H2O (R01072, EC 2.4.2.14). Catalysed by amidophosphoribosyltransferase: purF (R50_1756).
(2) 5-Phosphoribosylamine <=> 5'-Phosphoribosylglycinamide. ATP + 5-Phosphoribosylamine + Glycine <=> ADP + Orthophosphate + 5'-Phosphoribosylglycinamide (R04144, EC 6.3.4.13). Catalysed by phosphoribosylamine---glycine ligase: purD (R50_1752).
(3) 5'-Phosphoribosylglycinamide <=> 5'-Phosphoribosyl-N-formylglycinamide. 10-Formyltetrahydrofolate + 5'-Phosphoribosylglycinamide <=> Tetrahydrofolate + 5'-Phosphoribosyl-N-formylglycinamide (R04325, EC 2.1.2.2). Catalysed by phosphoribosylglycinamide formyltransferase 1: purN (R50_1754).
(4) 5'-Phosphoribosyl-N-formylglycinamide <=> 2-(Formamido)-N1-(5'-phosphoribosyl)acetamidine. ATP + 5'-Phosphoribosyl-N-formylglycinamide + L-Glutamine + H2O <=> ADP + Orthophosphate + 2-(Formamido)-N1-(5'-phosphoribosyl)acetamidine + L-Glutamate (R04463, EC 6.3.5.3). Catalysed by phosphoribosylformylglycinamidine synthase subunit PurS: purS (R50_1759); phosphoribosylformylglycinamidine synthase subunit PurQ / glutaminase: purQ (R50_1758); phosphoribosylformylglycinamidine synthase subunit PurL: purL (R50_1757).
(5) 2-(Formamido)-N1-(5'-phosphoribosyl)acetamidine <=> Aminoimidazole ribotide. ATP + 2-(Formamido)-N1-(5'-phosphoribosyl)acetamidine <=> ADP + Orthophosphate + Aminoimidazole ribotide (R04208, EC 6.3.3.1). Catalysed by phosphoribosylformylglycinamidine cyclo-ligase: purM (R50_1755).
(6) Aminoimidazole ribotide <=> 5-Carboxyamino-1-(5-phospho-D-ribosyl)imidazole. ATP + Aminoimidazole ribotide + HCO3- <=> ADP + Orthophosphate + 5-Carboxyamino-1-(5-phospho-D-ribosyl)imidazole (R07404, EC 6.3.4.18). Catalysed by 5-(carboxyamino)imidazole ribonucleotide synthase: purK (R50_1605).
(7) 5-Carboxyamino-1-(5-phospho-D-ribosyl)imidazole <=> 1-(5-Phospho-D-ribosyl)-5-amino-4-imidazolecarboxylate (R07405, EC 5.4.99.18). Catalysed by 5-(carboxyamino)imidazole ribonucleotide mutase: purE (R50_1606).
(8) 1-(5-Phospho-D-ribosyl)-5-amino-4-imidazolecarboxylate <=> 1-(5'-Phosphoribosyl)-5-amino-4-(N-succinocarboxamide)-imidazole. ATP + 1-(5-Phospho-D-ribosyl)-5-amino-4-imidazolecarboxylate + L-Aspartate <=> ADP + Orthophosphate + 1-(5'-Phosphoribosyl)-5-amino-4-(N-succinocarboxamide)-imidazole (R04591, EC 6.3.2.6). Catalysed by phosphoribosylaminoimidazole-succinocarboxamide synthase: purC (R50_1760).
(9) 1-(5'-Phosphoribosyl)-5-amino-4-(N-succinocarboxamide)-imidazole <=> 1-(5'-Phosphoribosyl)-5-amino-4-imidazolecarboxamide. 1-(5'-Phosphoribosyl)-5-amino-4-(N-succinocarboxamide)-imidazole <=> Fumarate + 1-(5'-Phosphoribosyl)-5-amino-4-imidazolecarboxamide (R04559, EC 4.3.2.2). Catalysed by adenylosuccinate lyase: purB (R50_1761).
(10) 1-(5'-Phosphoribosyl)-5-amino-4-imidazolecarboxamide <=> 1-(5'-Phosphoribosyl)-5-formamido-4-imidazolecarboxamide. 10-Formyltetrahydrofolate + 1-(5'-Phosphoribosyl)-5-amino-4-imidazolecarboxamide <=> Tetrahydrofolate + 1-(5'-Phosphoribosyl)-5-formamido-4-imidazolecarboxamide (R04560, EC 2.1.2.3). Catalysed by phosphoribosylaminoimidazolecarboxamide formyltransferase / IMP cyclohydrolase: purH (R50_1753).
(11) 1-(5'-Phosphoribosyl)-5-formamido-4-imidazolecarboxamide <=> IMP. IMP + H2O <=> 1-(5'-Phosphoribosyl)-5-formamido-4-imidazolecarboxamide (R01127, EC 3.5.4.10). Catalysed by phosphoribosylaminoimidazolecarboxamide formyltransferase / IMP cyclohydrolase: purH.

## Heme biosynthesis, bacteria, glutamyl-tRNA => coproporphyrin III => heme (module M00926, complete in this genome)
(1) L-Glutamyl-tRNA(Glu) <=> (S)-4-Amino-5-oxopentanoate. L-Glutamyl-tRNA(Glu) + NADPH + H+ <=> (S)-4-Amino-5-oxopentanoate + tRNA(Glu) + NADP+ (R04109, EC 1.2.1.70). Catalysed by glutamyl-tRNA reductase: hemA (R50_0852).
(2) (S)-4-Amino-5-oxopentanoate <=> 5-Aminolevulinate. 5-Aminolevulinate <=> (S)-4-Amino-5-oxopentanoate (R02272, EC 5.4.3.8). Catalysed by glutamate-1-semialdehyde 2,1-aminomutase: hemL (R50_2288), hemL (R50_2619).
(3) 5-Aminolevulinate <=> Porphobilinogen. 2 5-Aminolevulinate <=> Porphobilinogen + 2 H2O (R00036, EC 4.2.1.24). Catalysed by porphobilinogen synthase: hemB (R50_0856).
(4) Porphobilinogen <=> Hydroxymethylbilane. 4 Porphobilinogen + H2O <=> Hydroxymethylbilane + 4 Ammonia (R00084, EC 2.5.1.61). Catalysed by hydroxymethylbilane synthase: hemC (R50_0854).
(5) Hydroxymethylbilane <=> Uroporphyrinogen III. Hydroxymethylbilane <=> Uroporphyrinogen III + H2O (R03165, EC 4.2.1.75). Catalysed by uroporphyrinogen III methyltransferase / synthase: R50_0855.
(6) Uroporphyrinogen III <=> Coproporphyrinogen III. Uroporphyrinogen III <=> Coproporphyrinogen III + 4 CO2 (R03197, EC 4.1.1.37). Catalysed by uroporphyrinogen decarboxylase: hemE (R50_0093).
(7) Coproporphyrinogen III <=> Coproporphyrin III. Coproporphyrinogen III + 3 Oxygen <=> Coproporphyrin III + 3 Hydrogen peroxide (R04178, EC 1.3.3.15). Catalysed by protoporphyrinogen/coproporphyrinogen III oxidase: R50_0091.
(8) Coproporphyrin III <=> Fe-coproporphyrin III. Fe-coproporphyrin III + 2 H+ <=> Coproporphyrin III + Fe2+ (R11329, EC 4.99.1.9). Catalysed by protoporphyrin/coproporphyrin ferrochelatase: hemH (R50_0092).
(9) Fe-coproporphyrin III <=> Heme. Fe-coproporphyrin III + 2 Hydrogen peroxide <=> Heme + 2 CO2 + 4 H2O (R11522, EC 1.3.98.5). Catalysed by hydrogen peroxide-dependent heme synthase: R50_1549.

## Lysine biosynthesis, DAP aminotransferase pathway, aspartate => lysine (module M00527, complete in this genome)
(1) L-Aspartate <=> 4-Phospho-L-aspartate. ATP + L-Aspartate <=> ADP + 4-Phospho-L-aspartate (R00480, EC 2.7.2.4). Catalysed by aspartate kinase: dapG (R50_1522), lysCA (R50_2607).
(2) 4-Phospho-L-aspartate <=> L-Aspartate 4-semialdehyde. L-Aspartate 4-semialdehyde + Orthophosphate + NADP+ <=> 4-Phospho-L-aspartate + NADPH + H+ (R02291, EC 1.2.1.11). Catalysed by aspartate-semialdehyde dehydrogenase: asd (R50_1523).
(3) L-Aspartate 4-semialdehyde <=> (2S,4S)-4-Hydroxy-2,3,4,5-tetrahydrodipicolinate. L-Aspartate 4-semialdehyde + Pyruvate <=> (2S,4S)-4-Hydroxy-2,3,4,5-tetrahydrodipicolinate + H2O (R10147, EC 4.3.3.7). Catalysed by 4-hydroxy-tetrahydrodipicolinate synthase: dapA (R50_2526).
(4) (2S,4S)-4-Hydroxy-2,3,4,5-tetrahydrodipicolinate <=> 2,3,4,5-Tetrahydrodipicolinate. 2,3,4,5-Tetrahydrodipicolinate + NAD+ + H2O <=> (2S,4S)-4-Hydroxy-2,3,4,5-tetrahydrodipicolinate + NADH + H+ (R04198, EC 1.17.1.8). Catalysed by 4-hydroxy-tetrahydrodipicolinate reductase: dapB (R50_1474). Alternatively: 2,3,4,5-Tetrahydrodipicolinate + NADP+ + H2O <=> (2S,4S)-4-Hydroxy-2,3,4,5-tetrahydrodipicolinate + NADPH + H+ (R04199, EC 1.17.1.8). Catalysed by 4-hydroxy-tetrahydrodipicolinate reductase: dapB.
(5) 2,3,4,5-Tetrahydrodipicolinate <=> LL-2,6-Diaminoheptanedioate. LL-2,6-Diaminoheptanedioate + 2-Oxoglutarate <=> 2,3,4,5-Tetrahydrodipicolinate + L-Glutamate + H2O (R07613, EC 2.6.1.83). Catalysed by LL-diaminopimelate aminotransferase: dapL (R50_2527).
(6) LL-2,6-Diaminoheptanedioate <=> meso-2,6-Diaminoheptanedioate (R02735, EC 5.1.1.7). Catalysed by diaminopimelate epimerase: dapF (R50_1022).
(7) meso-2,6-Diaminoheptanedioate <=> L-Lysine. meso-2,6-Diaminoheptanedioate <=> L-Lysine + CO2 (R00451, EC 4.1.1.20). Catalysed by diaminopimelate decarboxylase: lysA (R50_1189).

## Deoxyribonucleotide biosynthesis, ADP/GDP/CDP/UDP => dATP/dGTP/dCTP/dUTP (module M00053, complete in this genome)
(1) ADP <=> dADP. dADP + Thioredoxin disulfide + H2O <=> Thioredoxin + ADP (R02017, EC 1.17.4.1). Catalysed by ribonucleoside-diphosphate reductase alpha chain: nrdA (R50_0273); ribonucleoside-diphosphate reductase beta chain: nrdB (R50_0272).
(2) dADP <=> dATP. ATP + dADP <=> ADP + dATP (R01137, EC 2.7.4.6). Catalysed by nucleoside-diphosphate kinase: ndk (R50_1226).
(3) New starting compound: GDP <=> dGDP. dGDP + Thioredoxin disulfide + H2O <=> GDP + Thioredoxin (R02019, EC 1.17.4.1). Catalysed by ribonucleoside-diphosphate reductase alpha chain: nrdA; ribonucleoside-diphosphate reductase beta chain: nrdB.
(4) dGDP <=> dGTP. ATP + dGDP <=> ADP + dGTP (R01857, EC 2.7.4.6). Catalysed by nucleoside-diphosphate kinase: ndk.
(5) New starting compound: CDP <=> dCDP. dCDP + Thioredoxin disulfide + H2O <=> Thioredoxin + CDP (R02024, EC 1.17.4.1). Catalysed by ribonucleoside-diphosphate reductase alpha chain: nrdA; ribonucleoside-diphosphate reductase beta chain: nrdB.
(6) dCDP <=> dCTP. ATP + dCDP <=> ADP + dCTP (R02326, EC 2.7.4.6). Catalysed by nucleoside-diphosphate kinase: ndk.
(7) New starting compound: UDP <=> dUDP. dUDP + Thioredoxin disulfide + H2O <=> Thioredoxin + UDP (R02018, EC 1.17.4.1). Catalysed by ribonucleoside-diphosphate reductase alpha chain: nrdA; ribonucleoside-diphosphate reductase beta chain: nrdB.
(8) dUDP <=> dUTP. ATP + dUDP <=> ADP + dUTP (R02331, EC 2.7.4.6). Catalysed by nucleoside-diphosphate kinase: ndk.

## UDP-MurNAc biosynthesis, Fru-6P => UDP-MurNAc (module M00995, complete in this genome)
(1) D-Fructose 6-phosphate <=> D-Glucosamine 6-phosphate. L-Glutamine + D-Fructose 6-phosphate <=> L-Glutamate + D-Glucosamine 6-phosphate (R00768, EC 2.6.1.16). Catalysed by glutamine---fructose-6-phosphate transaminase (isomerizing): glmS (R50_1815).
(2) D-Glucosamine 6-phosphate <=> alpha-D-Glucosamine 1-phosphate. alpha-D-Glucosamine 1-phosphate <=> D-Glucosamine 6-phosphate (R02060, EC 5.4.2.10). Catalysed by phosphoglucosamine mutase: glmM (R50_1816).
(3) alpha-D-Glucosamine 1-phosphate <=> N-Acetyl-alpha-D-glucosamine 1-phosphate. Acetyl-CoA + alpha-D-Glucosamine 1-phosphate <=> CoA + N-Acetyl-alpha-D-glucosamine 1-phosphate (R05332, EC 2.3.1.157). Catalysed by bifunctional UDP-N-acetylglucosamine pyrophosphorylase / glucosamine-1-phosphate N-acetyltransferase: glmU (R50_2626).
(4) N-Acetyl-alpha-D-glucosamine 1-phosphate <=> UDP-N-acetyl-alpha-D-glucosamine. UTP + N-Acetyl-alpha-D-glucosamine 1-phosphate <=> Diphosphate + UDP-N-acetyl-alpha-D-glucosamine (R00416, EC 2.7.7.23). Catalysed by bifunctional UDP-N-acetylglucosamine pyrophosphorylase / glucosamine-1-phosphate N-acetyltransferase: glmU.
(5) UDP-N-acetyl-alpha-D-glucosamine <=> UDP-N-acetyl-3-(1-carboxyvinyl)-D-glucosamine. Phosphoenolpyruvate + UDP-N-acetyl-alpha-D-glucosamine <=> UDP-N-acetyl-3-(1-carboxyvinyl)-D-glucosamine + Orthophosphate (R00660, EC 2.5.1.7). Catalysed by UDP-N-acetylglucosamine 1-carboxyvinyltransferase: murA (R50_0962), murA (R50_1772).
(6) UDP-N-acetyl-3-(1-carboxyvinyl)-D-glucosamine <=> UDP-N-acetylmuramate. UDP-N-acetylmuramate + NAD+ <=> UDP-N-acetyl-3-(1-carboxyvinyl)-D-glucosamine + NADH + H+ (R03191, EC 1.3.1.98). Catalysed by UDP-N-acetylmuramate dehydrogenase: murB (R50_0961). Alternatively: UDP-N-acetylmuramate + NADP+ <=> UDP-N-acetyl-3-(1-carboxyvinyl)-D-glucosamine + NADPH + H+ (R03192, EC 1.3.1.98). Catalysed by UDP-N-acetylmuramate dehydrogenase: murB.

## Tryptophan biosynthesis, chorismate => tryptophan (module M00023, complete in this genome)
(1) Chorismate <=> Anthranilate. Chorismate + Ammonia <=> Anthranilate + Pyruvate + H2O (R00985, EC 4.1.3.27). Catalysed by anthranilate synthase component I: trpE (R50_1668); anthranilate synthase component II: pabA (R50_1667). Alternatively: Chorismate + L-Glutamine <=> Anthranilate + Pyruvate + L-Glutamate (R00986, EC 4.1.3.27). Catalysed by anthranilate synthase component I: trpE; anthranilate synthase component II: pabA.
(2) Anthranilate <=> N-(5-Phospho-D-ribosyl)anthranilate. N-(5-Phospho-D-ribosyl)anthranilate + Diphosphate <=> Anthranilate + 5-Phospho-alpha-D-ribose 1-diphosphate (R01073, EC 2.4.2.18). Catalysed by anthranilate phosphoribosyltransferase: trpD (R50_1666).
(3) N-(5-Phospho-D-ribosyl)anthranilate <=> 1-(2-Carboxyphenylamino)-1-deoxy-D-ribulose 5-phosphate (R03509, EC 5.3.1.24). Catalysed by phosphoribosylanthranilate isomerase: trpF (R50_1664).
(4) 1-(2-Carboxyphenylamino)-1-deoxy-D-ribulose 5-phosphate <=> Indoleglycerol phosphate. 1-(2-Carboxyphenylamino)-1-deoxy-D-ribulose 5-phosphate <=> Indoleglycerol phosphate + CO2 + H2O (R03508, EC 4.1.1.48). Catalysed by indole-3-glycerol phosphate synthase: trpC (R50_1665).
(5) Indoleglycerol phosphate <=> L-Tryptophan. L-Serine + Indoleglycerol phosphate <=> L-Tryptophan + D-Glyceraldehyde 3-phosphate + H2O (R02722, EC 4.2.1.20). Catalysed by tryptophan synthase alpha chain: trpA (R50_1662); tryptophan synthase beta chain: trpB (R50_1663).

## Glycolysis, core module involving three-carbon compounds (module M00002, complete in this genome)
(1) Glycerone phosphate <=> D-Glyceraldehyde 3-phosphate. Reaction R01015 (tpiA), as in step 4 of module M00165.
(2) D-Glyceraldehyde 3-phosphate <=> 3-Phospho-D-glyceroyl phosphate. Reaction R01061 (gapA), as in step 3 of module M00165.
(3) 3-Phospho-D-glyceroyl phosphate <=> 3-Phospho-D-glycerate. Reaction R01512 (pgk), as in step 2 of module M00165.
(4) 3-Phospho-D-glycerate <=> 2-Phospho-D-glycerate. 2-Phospho-D-glycerate <=> 3-Phospho-D-glycerate (R01518, EC 5.4.2.12). Catalysed by 2,3-bisphosphoglycerate-independent phosphoglycerate mutase: pgm (R50_2221), gpmI (R50_2474).
(5) 2-Phospho-D-glycerate <=> Phosphoenolpyruvate. 2-Phospho-D-glycerate <=> Phosphoenolpyruvate + H2O (R00658, EC 4.2.1.11). Catalysed by enolase 1/2/3: eno (R50_2220).
(6) Phosphoenolpyruvate <=> Pyruvate. ATP + Pyruvate <=> ADP + Phosphoenolpyruvate (R00200, EC 2.7.1.40). Catalysed by pyruvate kinase: pyk (R50_0996).

## Pyrimidine deoxyribonucleotide biosynthesis, UDP => dTTP (module M00938, complete in this genome)
(1) UDP <=> dUDP. Reaction R02018 (nrdA, nrdB), as in step 7 of module M00053.
(2) dUDP <=> dUTP. Reaction R02331 (ndk), as in step 8 of module M00053.
(3) dUTP <=> dUMP. dUTP + H2O <=> dUMP + Diphosphate (R02100, EC 3.6.1.23). Catalysed by dUTP diphosphatase: dut (R50_0577).
(4) dUMP <=> dTMP. 5,10-Methylenetetrahydrofolate + dUMP + NADPH + H+ <=> Tetrahydrofolate + dTMP + NADP+ (R06613, EC 2.1.1.148). Catalysed by thymidylate synthase (FAD): thyX (R50_1540).
(5) dTMP <=> dTDP. ATP + dTMP <=> ADP + dTDP (R02094, EC 2.7.4.9). Catalysed by dTMP kinase: tmk (R50_2645).
(6) dTDP <=> dTTP. ATP + dTDP <=> ADP + dTTP (R02093, EC 2.7.4.6). Catalysed by nucleoside-diphosphate kinase: ndk.

## Adenine ribonucleotide degradation, AMP => Urate (module M00958, complete in this genome)
(1) AMP <=> IMP. Reaction R00181. No gene is listed for this step.
(2) IMP <=> Inosine. IMP + H2O <=> Inosine + Orthophosphate (R01126, EC 3.1.3.5). Catalysed by 5'/3'-nucleotidase: surE (R50_1235).
(3) From the substrate of step 1: AMP <=> Adenosine. AMP + H2O <=> Adenosine + Orthophosphate (R00183, EC 3.1.3.5). Catalysed by 5'/3'-nucleotidase: surE.
(4) Adenosine <=> Inosine. Adenosine + H2O <=> Inosine + Ammonia (R01560, EC 3.5.4.4). Catalysed by purine-nucleoside/S-methyl-5'-thioadenosine phosphorylase / adenosine deaminase: R50_0972.
(5) Inosine <=> Hypoxanthine. Inosine + Orthophosphate <=> Hypoxanthine + alpha-D-Ribose 1-phosphate (R01863, EC 2.4.2.1). Catalysed by purine-nucleoside/S-methyl-5'-thioadenosine phosphorylase / adenosine deaminase: R50_0972.
(6) Hypoxanthine <=> Xanthine. Hypoxanthine + NAD+ + H2O <=> Xanthine + NADH + H+ (R01768, EC 1.17.1.4). Catalysed by xanthine dehydrogenase small subunit: R50_0419; xanthine dehydrogenase large subunit: R50_0420.
(7) Xanthine <=> Urate. Xanthine + NAD+ + H2O <=> Urate + NADH + H+ (R02103, EC 1.17.1.4). Catalysed by xanthine dehydrogenase small subunit: R50_0419; xanthine dehydrogenase large subunit: R50_0420.

## Ornithine biosynthesis, glutamate => ornithine (module M00028, complete in this genome)
(1) L-Glutamate <=> N-Acetyl-L-glutamate. Acetyl-CoA + L-Glutamate <=> CoA + N-Acetyl-L-glutamate (R00259, EC 2.3.1.1). Catalysed by amino-acid N-acetyltransferase: R50_0391; glutamate N-acetyltransferase / amino-acid N-acetyltransferase: argJ (R50_2303).
(2) N-Acetyl-L-glutamate <=> N-Acetyl-L-glutamate 5-phosphate. ATP + N-Acetyl-L-glutamate <=> ADP + N-Acetyl-L-glutamate 5-phosphate (R02649, EC 2.7.2.8). Catalysed by acetylglutamate kinase: argB (R50_2302).
(3) N-Acetyl-L-glutamate 5-phosphate <=> N-Acetyl-L-glutamate 5-semialdehyde. N-Acetyl-L-glutamate 5-semialdehyde + Orthophosphate + NADP+ <=> N-Acetyl-L-glutamate 5-phosphate + NADPH + H+ (R03443, EC 1.2.1.38). Catalysed by N-acetyl-gamma-glutamyl-phosphate reductase: argC (R50_2304).
(4) N-Acetyl-L-glutamate 5-semialdehyde <=> N-Acetylornithine. N-Acetylornithine + 2-Oxoglutarate <=> N-Acetyl-L-glutamate 5-semialdehyde + L-Glutamate (R02283, EC 2.6.1.11). Catalysed by acetylornithine/N-succinyldiaminopimelate aminotransferase: argD (R50_2301).
(5) N-Acetylornithine <=> L-Ornithine. N-Acetylornithine + L-Glutamate <=> L-Ornithine + N-Acetyl-L-glutamate (R02282, EC 2.3.1.35). Catalysed by glutamate N-acetyltransferase / amino-acid N-acetyltransferase: argJ.

## Guanine ribonucleotide biosynthesis, IMP => GDP,GTP (module M00050, complete in this genome)
(1) IMP <=> Xanthosine 5'-phosphate. IMP + NAD+ + H2O <=> Xanthosine 5'-phosphate + NADH + H+ (R01130, EC 1.1.1.205). Catalysed by IMP dehydrogenase: guaB (R50_1773).
(2) Xanthosine 5'-phosphate <=> GMP. ATP + Xanthosine 5'-phosphate + Ammonia <=> AMP + Diphosphate + GMP (R01230, EC 6.3.5.2). Catalysed by GMP synthase (glutamine-hydrolysing): guaA (R50_1763). Alternatively: ATP + Xanthosine 5'-phosphate + L-Glutamine + H2O <=> AMP + Diphosphate + GMP + L-Glutamate (R01231, EC 6.3.5.2). Catalysed by GMP synthase (glutamine-hydrolysing): guaA.
(3) GMP <=> GDP. ATP + GMP <=> ADP + GDP (R00332, EC 2.7.4.8). Catalysed by guanylate kinase: R50_0051.
(4) GDP <=> GTP. ATP + GDP <=> ADP + GTP (R00330, EC 2.7.4.6). Catalysed by nucleoside-diphosphate kinase: ndk.

## Pyrimidine ribonucleotide biosynthesis, UMP => UDP/UTP,CDP/CTP (module M00052, complete in this genome)
(1) UMP <=> UDP. ATP + UMP <=> ADP + UDP (R00158, EC 2.7.4.22). Catalysed by uridylate kinase: pyrH (R50_1251).
(2) UDP <=> UTP. ATP + UDP <=> ADP + UTP (R00156, EC 2.7.4.6). Catalysed by nucleoside-diphosphate kinase: ndk.
(3) UTP <=> CTP. ATP + UTP + Ammonia <=> ADP + Orthophosphate + CTP (R00571, EC 6.3.4.2). Catalysed by CTP synthase: pyrG (R50_2663). Alternatively: ATP + UTP + L-Glutamine + H2O <=> ADP + Orthophosphate + CTP + L-Glutamate (R00573, EC 6.3.4.2). Catalysed by CTP synthase: pyrG.
(4) CTP <=> CDP. ATP + CDP <=> ADP + CTP (R00570, EC 2.7.4.6). Catalysed by nucleoside-diphosphate kinase: ndk.

## NAD biosynthesis, aspartate => quinolinate => NAD (module M00115, complete in this genome)
(1) L-Aspartate <=> Iminoaspartate. L-Aspartate + Oxygen <=> Iminoaspartate + Hydrogen peroxide (R00481, EC 1.4.3.16). Catalysed by L-aspartate oxidase: nadB (R50_2597).
(2) Iminoaspartate <=> Quinolinate. Quinolinate + 2 H2O + Orthophosphate <=> Iminoaspartate + Glycerone phosphate (R04292, EC 2.5.1.72). Catalysed by quinolinate synthase: nadA (R50_2598).
(3) Quinolinate <=> Nicotinate D-ribonucleotide. Nicotinate D-ribonucleotide + Diphosphate + CO2 <=> Quinolinate + 5-Phospho-alpha-D-ribose 1-diphosphate (R03348, EC 2.4.2.19). Catalysed by nicotinate-nucleotide pyrophosphorylase (carboxylating): nadC (R50_2596).
(4) Nicotinate D-ribonucleotide <=> Deamino-NAD+. ATP + Nicotinate D-ribonucleotide <=> Diphosphate + Deamino-NAD+ (R03005, EC 2.7.7.18). Catalysed by nicotinate-nucleotide adenylyltransferase: nadD (R50_2169).
(5) Deamino-NAD+ <=> NAD+. ATP + Deamino-NAD+ + L-Glutamine + H2O <=> AMP + Diphosphate + NAD+ + L-Glutamate (R00257, EC 6.3.5.1). Catalysed by NAD+ synthase (glutamine-hydrolysing): nadE (R50_0912).

## Pantothenate biosynthesis, valine/L-aspartate => pantothenate (module M00119, complete in this genome)
(1) L-Valine <=> 3-Methyl-2-oxobutanoic acid. L-Valine + 2-Oxoglutarate <=> 3-Methyl-2-oxobutanoic acid + L-Glutamate (R01214, EC 2.6.1.42). Catalysed by branched-chain amino acid aminotransferase: ilvE (R50_0816), ilvE (R50_2305).
(2) 3-Methyl-2-oxobutanoic acid <=> 2-Dehydropantoate. 5,10-Methylenetetrahydrofolate + 3-Methyl-2-oxobutanoic acid + H2O <=> Tetrahydrofolate + 2-Dehydropantoate (R01226, EC 2.1.2.11). Catalysed by 3-methyl-2-oxobutanoate hydroxymethyltransferase: panB (R50_0775).
(3) 2-Dehydropantoate <=> (R)-Pantoate. (R)-Pantoate + NADP+ <=> 2-Dehydropantoate + NADPH + H+ (R02472, EC 1.1.1.169). Catalysed by 2-dehydropantoate 2-reductase: R50_0774.
(4) New starting compound: L-Aspartate <=> beta-Alanine. L-Aspartate <=> beta-Alanine + CO2 (R00489, EC 4.1.1.11). Catalysed by aspartate 1-decarboxylase: panD (R50_0492).
(5) (R)-Pantoate + beta-Alanine <=> Pantothenate. ATP + (R)-Pantoate + beta-Alanine <=> AMP + Diphosphate + Pantothenate (R02473, EC 6.3.2.1). Catalysed by pantoate--beta-alanine ligase: panC (R50_1201).

## Coenzyme A biosynthesis, pantothenate => CoA (module M00120, complete in this genome)
(1) Pantothenate <=> D-4'-Phosphopantothenate. ATP + Pantothenate <=> ADP + D-4'-Phosphopantothenate (R03018, EC 2.7.1.33). Catalysed by type III pantothenate kinase: coaX (R50_2517).
(2) D-4'-Phosphopantothenate <=> (R)-4'-Phosphopantothenoyl-L-cysteine. CTP + D-4'-Phosphopantothenate + L-Cysteine <=> CMP + Diphosphate + (R)-4'-Phosphopantothenoyl-L-cysteine (R04231, EC 6.3.2.5). Catalysed by phosphopantothenoylcysteine decarboxylase / phosphopantothenate---cysteine ligase: coaBC (R50_1026).
(3) (R)-4'-Phosphopantothenoyl-L-cysteine <=> Pantetheine 4'-phosphate. (R)-4'-Phosphopantothenoyl-L-cysteine <=> Pantetheine 4'-phosphate + CO2 (R03269, EC 4.1.1.36). Catalysed by phosphopantothenoylcysteine decarboxylase / phosphopantothenate---cysteine ligase: coaBC.
(4) Pantetheine 4'-phosphate <=> Dephospho-CoA. ATP + Pantetheine 4'-phosphate <=> Diphosphate + Dephospho-CoA (R03035, EC 2.7.7.3). Catalysed by pantetheine-phosphate adenylyltransferase: coaD (R50_1623).
(5) Dephospho-CoA <=> CoA. ATP + Dephospho-CoA <=> ADP + CoA (R00130, EC 2.7.1.24). Catalysed by dephospho-CoA kinase: coaE (R50_1133).

## Biotin biosynthesis, pimeloyl-ACP/CoA => biotin (module M00123, complete in this genome)
(1) Pimeloyl-[acyl-carrier protein] <=> 8-Amino-7-oxononanoate. Pimeloyl-[acyl-carrier protein] + L-Alanine <=> 8-Amino-7-oxononanoate + Acyl-carrier protein + CO2 (R10124, EC 2.3.1.47). Catalysed by 8-amino-7-oxononanoate synthase: bioF (R50_2532).
(2) New starting compound: Pimeloyl-CoA <=> 8-Amino-7-oxononanoate. Pimeloyl-CoA + L-Alanine <=> 8-Amino-7-oxononanoate + CoA + CO2 (R03210, EC 2.3.1.47). Catalysed by 8-amino-7-oxononanoate synthase: bioF.
(3) 8-Amino-7-oxononanoate <=> 7,8-Diaminononanoate. S-Adenosyl-L-methionine + 8-Amino-7-oxononanoate <=> S-Adenosyl-4-methylthio-2-oxobutanoate + 7,8-Diaminononanoate (R03231, EC 2.6.1.62). Catalysed by adenosylmethionine---8-amino-7-oxononanoate aminotransferase: bioK (R50_2533).
(4) 7,8-Diaminononanoate <=> Dethiobiotin. ATP + 7,8-Diaminononanoate + CO2 <=> ADP + Orthophosphate + Dethiobiotin (R03182, EC 6.3.3.3). Catalysed by dethiobiotin synthetase: bioD (R50_2534).
(5) Dethiobiotin <=> Biotin. Dethiobiotin + Sulfur donor + 2 S-Adenosyl-L-methionine + 2 e- + 2 H+ <=> Biotin + 2 L-Methionine + 2 5'-Deoxyadenosine (R01078, EC 2.8.1.6). Catalysed by biotin synthase: bioB (R50_0115).

## Adenine ribonucleotide biosynthesis, IMP => ADP,ATP (module M00049, complete in this genome)
(1) IMP <=> N6-(1,2-Dicarboxyethyl)-AMP. GTP + IMP + L-Aspartate <=> GDP + Orthophosphate + N6-(1,2-Dicarboxyethyl)-AMP (R01135, EC 6.3.4.4). Catalysed by adenylosuccinate synthase: purA (R50_2768).
(2) N6-(1,2-Dicarboxyethyl)-AMP <=> AMP. N6-(1,2-Dicarboxyethyl)-AMP <=> Fumarate + AMP (R01083, EC 4.3.2.2). Catalysed by adenylosuccinate lyase: purB.
(3) AMP <=> ADP. ATP + AMP <=> 2 ADP (R00127, EC 2.7.4.3). Catalysed by adenylate kinase: adk (R50_2430).
(4) ADP <=> ATP. ATP + NDP <=> ADP + Nucleoside triphosphate (R00331, EC 2.7.4.6). Catalysed by nucleoside-diphosphate kinase: ndk.

## Polyamine biosynthesis, arginine => agmatine => putrescine => spermidine (module M00133, complete in this genome)
(1) L-Arginine <=> Agmatine. L-Arginine <=> Agmatine + CO2 (R00566, EC 4.1.1.19). Catalysed by arginine decarboxylase: pdaD (R50_2748).
(2) Agmatine <=> Putrescine. Agmatine + H2O <=> Putrescine + Urea (R01157, EC 3.5.3.11). Catalysed by agmatinase: speB (R50_2262), speB (R50_2746).
(3) New starting compound: S-Adenosyl-L-methionine <=> S-Adenosylmethioninamine. S-Adenosyl-L-methionine + H+ <=> S-Adenosylmethioninamine + CO2 (R00178, EC 4.1.1.50). Catalysed by S-adenosylmethionine decarboxylase: speD (R50_1225).
(4) S-Adenosylmethioninamine + Putrescine <=> Spermidine. S-Adenosylmethioninamine + Putrescine <=> 5'-Methylthioadenosine + Spermidine (R01920, EC 2.5.1.16). Catalysed by spermidine synthase: speE (R50_0291), speE (R50_2747).
